Cardiolipin Biosynthesis CL(14:0/14:0/i-14:0/a-21:0) (SMP0199205)

Organism: Homo sapiens
Category: Metabolic

Summary
Cardiolipin (CL) is an important component of the inner mitochondrial membrane where it constitutes about 20% of the total lipid composition. It is essential for the optimal function of numerous enzymes that are involved in mitochondrial energy metabolism (Wikipedia). Cardiolipin biosynthesis occurs mainly in the mitochondria, but there also exists an alternative synthesis route for CDP-diacylglycerol that takes place in the endoplasmic reticulum. This second route may supplement this pathway. All membrane-localized enzymes are coloured dark green in the image. First, dihydroxyacetone phosphate (or glycerone phosphate) from glycolysis is used by the cytosolic enzyme glycerol-3-phosphate dehydrogenase [NAD(+)] to synthesize sn-glycerol 3-phosphate. Second, the mitochondrial outer membrane enzyme glycerol-3-phosphate acyltransferase esterifies an acyl-group to the sn-1 position of sn-glycerol 3-phosphate to form 1-acyl-sn-glycerol 3-phosphate (lysophosphatidic acid or LPA). Third, the enzyme 1-acyl-sn-glycerol-3-phosphate acyltransferase converts LPA into phosphatidic acid (PA or 1,2-diacyl-sn-glycerol 3-phosphate) by esterifying an acyl-group to the sn-2 position of the glycerol backbone. PA is then transferred to the inner mitochondrial membrane to continue cardiolipin synthesis. Fourth, magnesium-dependent phosphatidate cytidylyltransferase catalyzes the conversion of PA into CDP-diacylglycerol. Fifth, CDP-diacylglycerol--glycerol-3-phosphate 3-phosphatidyltransferase synthesizes phosphatidylglycerophosphate (PGP). Sixth, phosphatidylglycerophosphatase and protein-tyrosine phosphatase dephosphorylates PGP to form phosphatidylglycerol (PG). Last, cardiolipin synthase catalyzes the synthesis of cardiolipin by transferring a phosphatidyl group from a second CDP-diacylglycerol to PG. It requires a divalent metal cation cofactor.

Proteins
Glycerol-3-phosphate dehydrogenase [NAD(+)], cytoplasmic (GPD1, P21695); 1-Acyl-sn-glycerol-3-phosphate acyltransferase epsilon (AGPAT5, Q9NUQ2); Phosphatidate cytidylyltransferase 2 (CDS2, O95674); CDP-diacylglycerol--glycerol-3-phosphate 3-phosphatidyltransferase, mitochondrial (PGS1, Q32NB8); Phosphatidylglycerophosphatase and protein-tyrosine phosphatase 1 (PTPMT1, Q8WUK0); Cardiolipin synthase (CRLS1, Q9UJA2); Glycerol-3-phosphate acyltransferase

Genes in the diagram
GPAM

Metabolites
CDP-DG(14:0/14:0); CDP-DG(i-14:0/a-21:0); Coenzyme A; Cytidine monophosphate; Cytidine triphosphate; Dihydroxyacetone phosphate; Glycerol 3-phosphate; Hydrogen Ion; LysoPA(14:0/0:0); NAD; NADH; PA(14:0/14:0); PG(16:0/16:0); PGP(14:0/14:0); Phosphate; Pyrophosphate; Tetradecanoyl-CoA ; Water

Reactions among these elements
1. Dihydroxyacetone phosphate + NADH => Glycerol 3-phosphate + NAD; catalysed by Glycerol-3-phosphate dehydrogenase [NAD(+)], cytoplasmic (GPD1)
2. CDP-DG(14:0/14:0) + Glycerol 3-phosphate => PGP(14:0/14:0) + Cytidine monophosphate; catalysed by CDP-diacylglycerol--glycerol-3-phosphate 3-phosphatidyltransferase, mitochondrial
3. Tetradecanoyl-CoA  + Glycerol 3-phosphate => Coenzyme A + LysoPA(14:0/0:0); catalysed by Glycerol-3-phosphate acyltransferase (GPAM), glycerol-3-phosphate acyltransferase
4. LysoPA(14:0/0:0) + Tetradecanoyl-CoA  => Coenzyme A + PA(14:0/14:0); catalysed by 1-Acyl-sn-glycerol-3-phosphate acyltransferase epsilon

References
PMID 16678169, PMID 21173190, PMID 22409430, PMID 16460752, PMID 24549054, PMID 7772607, PMID 14702039, PMID 17974005